# Benzoate degradation (catBCIJFD Operon activation) (SMP0536172)

Organism: Butyricimonas synergistica DSM 23225
Category: Metabolite Pathway / Metabolic
Propagated by homology from SMP0290490

## Description
The benzoate degradation pathway involves the conversion of benzoate into intermediates that can enter central metabolic pathways such as the TCA cycle. This process is mediated by the catBCIJFD operon, which encodes enzymes responsible for the ortho-cleavage pathway of catechol, a key intermediate in benzoate catabolism. The catBCIJFD operon is made up of 6 genes (catB, catC, catI, catJ, catF and catD). It is regulated by two genes outside of the operon - CatM and an adjacent gene, benM, which encode LysR-type transcriptional regulators that can act both as activators and repressors of the catBCIJFD operon. cis,cis-muconate (CCM), produced from catechol ring cleavage, interacts with the LysR-type transcriptional regulator, to activate expression catBCIJFD operon. catB encodes Muconate cycloisomerase 1, an enzyme that converts cis,cis-muconate (a product of catechol cleavage) into muconolactone, catC encodes Muconolactone Delta-isomerase, which converts muconolactone into beta-ketoadipate enol-lactone, catD encodes β-ketoadipate enol-lactone hydrolase II also referred to as 3-oxoadipate enol-lactonase 2, which catalyzes the formation of beta-ketoadipate from beta-ketoadipate enol-lactone, catI and catJ encode 3-oxoadipate CoA-transferase subunit A and 3-oxoadipate CoA-transferase subunit B, which catalyze conversion of beta-ketoadipate to beta-ketoadipyl-CoA and lastly, catF encodes Beta-ketoadipyl-CoA thiolase, which converts beta-ketoadipyl-CoA into Succinyl-CoA and Acetyl-CoA which can then enter the TCA cycle.